Sesquiterpenoid and triterpenoid biosynthesis - Burkholderia thailandensis E264
KEGG pathway bte00909
Organism: Burkholderia thailandensis E264 (Prokaryotes > Bacteria > Betaproteobacteria > Burkholderia)
Derived from the reference map by orthology, which does not show that the pathway is active here.
Class: Metabolism > Metabolism of terpenoids and polyketides

Sesquiterpenoids (C15 terpenoids) are a group of terpenoids consisting of three isoprene units. They are derive from farnesyl diphosphate (FPP) and can be cyclized to produce various skeletal structures. Sesquiterpenoid biosynthesis begins with the loss of diphosphate from FPP under the action of sesquiterpene synthesis enzymes, generating an allylic cation that is highly susceptible to intramolecular attacks. Cyclization of the farnesyl cation may take place onto either of the remaining double bonds with the result that 6-, 10-, or 11-membered rings may be formed. Many sesquiterpenoids have been isolated from plants, fungi, marine organisms, and Streptomyces species. This map shows a few examples of acyclic and cyclic sesquiterpenoids.

Reactions
* trans,trans-Farnesyl diphosphate => Presqualene diphosphate. 2 trans,trans-Farnesyl diphosphate <=> Diphosphate + Presqualene diphosphate (R00702, EC 2.5.1.21). Catalysed by farnesyl-diphosphate farnesyltransferase: BTH_II2156.
* Presqualene diphosphate => Squalene. Presqualene diphosphate + NADPH + H+ <=> Diphosphate + Squalene + NADP+ (R02872, EC 2.5.1.21). Catalysed by farnesyl-diphosphate farnesyltransferase: BTH_II2156.
* Squalene <=> Diploptene (R07322, EC 5.4.99.17). Catalysed by squalene-hopene/tetraprenyl-beta-curcumene cyclase: shc (BTH_II2359).
* Squalene => Diplopterol. Squalene + H2O <=> Diplopterol (R07323, EC 4.2.1.129). Catalysed by squalene-hopene/tetraprenyl-beta-curcumene cyclase: shc.
